07_mko_biomass_model (xinlia/BuildGEM): Alanine and Aspartate Metabolism
Organism: Methylomonas koyamae
5 reactions.
The model file names no subsystems; reactions are grouped by the subsystem or pathway that their identifiers have in BiGG, VMH, KEGG or MetaCyc, so a group may be only a fragment of its pathway.

- L-Aspartyl-tRNA(Asn) + ATP + L-Glutamine + H2O -> L-Asparaginyl-tRNA(Asn) + ADP + L-Glutamate + H+ + Phosphate in the cytosol. Aspartyl-tRNA(Asn) amidotransferase (EC 6.3.5.6), no gene assigned.
- L-Aspartate + ATP + L-Glutamine + H2O <-> L-Asparagine + AMP + L-Glutamate + H+ + Diphosphate in the cytosol. Asparagine synthase (glutamine-hydrolysing) (EC 6.3.5.4), no gene assigned.
- 2-Oxoglutarate + L-Aspartate <-> L-Glutamate + Oxaloacetate in the cytosol. Aspartate transaminase (EC 2.6.1.1), no gene assigned.
- L-Aspartate + H2O + O2 -> Hydrogen peroxide + Ammonium + Oxaloacetate in the cytosol. L-aspartate oxidase (EC 1.4.3.16, 1.4.3.2), no gene assigned.
- L-Alanine <-> D-Alanine in the cytosol. Alanine racemase (EC 5.1.1.1), no gene assigned.